SRR9205976.asm1 (Gibbons-Lab/2021_microbiome_course_data), a genome-scale metabolic model of an organism or community that the file does not name: subsystems with one or two reactions
The model file names no subsystems; reactions are grouped by the subsystem or pathway that their identifiers have in BiGG, VMH, KEGG or MetaCyc, so a group may be only a fragment of its pathway.

Alternate Carbon
1. 1,3-propanediol dehydrogenase (13PPDH2_1)
   H+ + L-Lactaldehyde + NADPH <=> 1,3-Propanediol + NADP+  (cytosol)
   Genes: k141_49_19

Pantothenate and CoA biosynthesis
1. 2-dehydropantoate formaldehyde-lyase (3-methyl-2-oxobutanoate-forming) (2DHPFALDL), EC 2.1.2.11, 4.1.2.12
   2-Dehydropantoate <=> 3-Methyl-2-oxobutanoate + Formaldehyde  (cytosol)
   Genes: k141_31_31
2. Pantoate---beta-alanine ligase (PBAL), EC 6.3.2.1
   Beta-Alanine + ATP + (R)-Pantoate => AMP + H+ + (R)-Pantothenate + Diphosphate  (cytosol)
   Genes: k141_23_13

Urea cycle and metabolism of amino groups
1. 4-Aminobutyraldehyde:NAD+ oxidoreductase (4ABUTD), EC 1.2.1.3
   4-Aminobutanal + H2O + NADP+ <=> 4-Aminobutanoate + 2 H+ + NADPH  (cytosol)

Transport of unknown mechanism
1. 4 Aminobenzoate mitochondrial transport via diffusion (4ABZt)
   4-Aminobenzoate [cytosol] <=> 4-Aminobenzoate [extracellular space]
2. IBTOLt
   Isobutanol [cytosol] => Isobutanol [extracellular space]

PHB byosynthesis
1. Acetoacetyl CoA reductase (AACOAR_syn), EC 1.1.1.36
   Acetoacetyl-CoA + H+ + NADPH <=> (R)-3-Hydroxybutyryl-CoA + NADP+  (cytosol)
   Genes: k141_44_57

Aminosugars metabolism
1. Phosphoacetylglucosamine mutase (ACGAMPM), EC 5.4.2.3
   N-Acetyl-D-glucosamine 6-phosphate <=> N-Acetyl-D-glucosamine 1-phosphate  (cytosol)

Alternate Carbon, Butanediol Metabolism
1. Acetoin dehydrogenase (ACTD2)
   R Acetoin + CoA + NAD+ => Acetaldehyde + Acetyl-CoA + H+ + NADH  (cytosol)
   Genes: k141_60_171

Amino acid metabolism: Cysteine and Methionine metabolism
1. O-aceytlhomoserine thiol lyase (AHSERL2_1)
   O Acetyl L homoserine + Hydrogen sulfide => Acetate + L-Homocysteine + H+  (cytosol)
   Genes: k141_60_125

IMP Biosynthesis
1. Phosphoribosylaminoimidazole carboxylase (AIRCr), EC 4.1.1.21
   5-amino-1-(5-phospho-D-ribosyl)imidazole + CO2 <=> 5-amino-1-(5-phospho-D-ribosyl)imidazole-4-carboxylate + H+  (cytosol)
   Genes: k141_5_21 or k141_5_22 or (k141_5_21 and k141_5_22)

Glycerolipid metabolism
1. Alcohol dehydrogenase  glycerol  NADP (ALCD19y), EC 1.1.1.2, 1.1.1.21, 1.1.1.372, 1.1.1.72
   D-Glyceraldehyde + H+ + NADPH <=> Glycerol + NADP+  (cytosol)
   Genes: k141_38_212 or k141_38_96 or k141_5_87

Ubiquinone Biosynthesis
1. S-adenosylmethione:2-demthylmenaquinone methyltransferase (menaquinone 8) (AMMQT8)
   2-Demethylmenaquinone 8 + S-Adenosyl-L-methionine + H+ => S-Adenosyl-L-homocysteine + Menaquinol 8  (cytosol)
   Genes: k141_38_404

beta-Alanine metabolism
1. Nalpha-(beta-alanyl)-L-histidine hydrolase IR (NBAHH_ir)
   L-Carnosine + H2O => Beta-Alanine + L-Histidine  (cytosol)
   Genes: k141_39_13 or k141_60_20 or k141_60_232
2. B alanine pyruvate aminotransferase (APATr), EC 2.6.1.18
   Beta-Alanine + Pyruvate <=> L-Alanine + Malonate semialdehyde  (cytosol)

Cofactor and Prosthetic Group Biosynthesis, Pantothenate and CoA Biosynthesis
1. ATP:pantetheine-4'-phosphate adenylyltransferase (APPAT), EC 2.7.7.3
   ATP + H+ + Pantetheine 4'-phosphate => Dephospho-CoA + Diphosphate  (cytosol)
   Genes: k141_47_109

Urea cycle/amino group metabolism
1. Arginase (ARGN), EC 3.5.3.1
   L-Arginine + H2O => Ornithine + Urea  (cytosol)
   Genes: k141_5_181

Phenylalanine, tyrosine and tryptophan biosynthesis
1. ARNO
   L-Arogenate + NAD+ => CO2 + H+ + NADH + L-Tyrosine  (cytosol)
   Genes: k141_13_51
2. Quinate dehydrogenase  NADP (QUIDHy)
   NADP+ + Quinate <=> 3-Dehydroquinate + H+ + NADPH  (cytosol)
   Genes: k141_60_40

Cell Envelope Biosynthesis, Cellulose Metabolism
1. Beta glucosidase  periplasmic (BGLApp)
   Cellobiose + H2O => 2 D-Glucose  (periplasm)
   Genes: k141_25_255

ROS Detoxification
1. Catalase (CAT), EC 1.11.1.21, 1.11.1.6
   2 Hydrogen peroxide => 2 H2O + O2  (cytosol)
   Genes: k141_38_415 or k141_39_23
2. Superoxide dismutase (SPODM), EC 1.15.1.1
   2 H+ + 2 Superoxide anion => Hydrogen peroxide + O2  (cytosol)
   Genes: k141_25_436

Other Amino Acid Metabolism
1. Choline dehydrogenase (CHOLD), EC 1.1.1.1
   Choline + NAD+ => Betaine aldehyde + H+ + NADH  (cytosol)
   Genes: k141_38_212 or k141_5_87

Other function
1. Choline dehydrogenase  FAD dependent (CHOLD2), EC 1.1.99.1
   Choline + FAD => Betaine aldehyde + FADH2  (cytosol)
   Genes: k141_38_212

Membrane bioenergetics
1. Menaquinol oxidase  71 protons (CYTB_B2)
   2 H+ [cytosol] + Menaquinol 7 [cytosol] + 0.5 O2 [cytosol] => H2O [cytosol] + 2 H+ [extracellular space] + Menaquinone 7 [cytosol]
   Genes: k141_5_145 or (k141_5_145 and k141_5_146)

Energy Metabolism
1. Menaquinone:FAD oxidoreductase (FADMQOR)
   FADH2 + Menaquinone 8 => FAD + Menaquinol 8  (cytosol)
   Genes: k141_26_155 or (k141_26_155 and k141_26_156)
2. Hydrogenase (menaquinone8: 2 protons) (HYD2)
   Hydrogen [cytosol] + 2 H+ [cytosol] + Menaquinone 8 [cytosol] => 2 H+ [extracellular space] + Menaquinol 8 [cytosol]
   Genes: k141_7_55

Cholesterol metabolism
1. Farnesyltranstransferase (FRTT), EC 2.5.1.29
   Farnesyl diphosphate + Isopentenyl diphosphate => Geranylgeranyl diphosphate + Diphosphate  (cytosol)
   Genes: k141_25_117 or k141_38_297 or k141_51_16

Alternate Carbon, Ascorbate and Aldarate Metabolism
1. Glucoronate dehydrogenase (GLCURDH)
   D-Glucuronate + H2O + NAD+ <=> D-Glucarate + 2 H+ + NADH  (cytosol)

Glucan Metabolism
1. Glucan hydrolysis by beta-1,4- and beta-1,3 glucosidase (GLS)
   Beta-1,3/1,4-glucan (Barley, n=4, Glc beta1->3,4 Glc) + 3 H2O => 4 D-Glucose  (cytosol)
   Genes: k141_25_255 or k141_33_69
2. Glucan hydrolysis by beta-1,4- and beta-1,3 glucosidase (GLS2)
   Beta-1,3/1,4-glucan (Barley, n=6, Glc beta1->3,4 Glc) + 5 H2O => 6 D-Glucose  (cytosol)
   Genes: k141_25_255 or k141_33_69

Putative Transporters
1. 4-aminobutyrate/glutamate antiport (GLUABUTt7)
   4-Aminobutanoate [cytosol] + L-Glutamate [extracellular space] <=> 4-Aminobutanoate [extracellular space] + L-Glutamate [cytosol]
   Genes: k141_47_22

Glyoxylate Metabolism
1. Glycolate dehydrogenase (NAD) (GLYCLTDx), EC 1.1.1.26, 1.1.1.29, 1.1.1.79
   Glyoxylate + H+ + NADH => Glycolate + NAD+  (cytosol)
   Genes: k141_26_55

Photorespiration/Glyoxylate Degredation
1. Gylcine dehydrogenase (deamidating) (GLYDHDA)
   Glyoxylate + H+ + NADH + Ammonium => Glycine + H2O + NAD+  (cytosol)
   Genes: k141_60_228

Glutathione metabolism
1. Glutathione peridoxase (GTHPi), EC 1.11.1.9
   2 Reduced glutathione + Hydrogen peroxide => Oxidized glutathione + 2 H2O  (cytosol)
   Genes: k141_25_121 or k141_60_152

Teichoic acid biosynthesis
1. Trans-hexaprenyltranstransferase (HEXTT), EC 2.5.1.-
   All trans Hexaprenyl diphosphate + Isopentenyl diphosphate => All-trans-Heptaprenyl diphosphate + Diphosphate  (cytosol)
   Genes: k141_38_297

Sulfite metabolism
1. 3-Mercaptopyruvate:Cyanide Sulfurtransferase (HMR_6515)
   Mercaptopyruvate + Sulfite => Pyruvate + Thiosulfate  (cytosol)

Citrate cycle (TCA cycle)
1. Isocitrate dehydrogenase (NAD) (ICDHx), EC 1.1.1.286, 1.1.1.41
   Isocitrate + NAD+ <=> 2-Oxoglutarate + CO2 + NADH  (cytosol)
   Genes: k141_50_34

Fatty acid elongation
1. B-ketoacyl synthetase (palmitate, n-C16:0) (KAS8), EC 2.3.1.41, 2.3.1.85
   Acetyl-CoA + 20 H+ + 7 Malonyl CoA + 14 NADPH => 7 CO2 + 8 CoA + 6 H2O + Hexadecanoate (n-C16:0) + 14 NADP+  (cytosol)
   Genes: (k141_13_54 and k141_47_33) or (k141_13_54 and k141_23_83 and k141_44_57) or (k141_13_54 and k141_23_83 and k141_38_402 and k141_44_57 and k141_47_33)

Laminarine Metabolism
1. Laminaribiase (LMN2)
   H2O + Laminaribiose => 2 D-Glucose  (cytosol)
   Genes: k141_25_255 or k141_33_69

Lysine metabolism
1. Lysine racemase (LYSRC), EC 5.1.1.5, 5.1.1.9
   L-Lysine <=> D-Lysine  (cytosol)
   Genes: k141_33_41

Mannan Metabolism
1. Mannase (MANA2)
   H2O + Mannotriose (beta-1,4) => D-Mannose + Mannobiose (beta-1,4)  (cytosol)
   Genes: k141_12_17
2. Mannase (MANA1)
   H2O + Mannobiose (beta-1,4) => 2 D-Mannose  (cytosol)
   Genes: k141_12_17

Cofactor and Prosthetic Group Biosynthesis, Terpenoid backbone biosynthesis
1. 2-C-methyl-D-erythritol 4-phosphate cytidylyltransferase (MEPCT_1)
   2-C-methyl-D-erythritol 4-phosphate + CTP + H+ => 4-(cytidine 5'-diphospho)-2-C-methyl-D-erythritol + Diphosphate  (cytosol)
   Genes: k141_23_20

Inositol phosphate metabolism
1. Myo Inositol 1 phosphate synthase (MI1PS), EC 5.5.1.4
   D-Glucose 6-phosphate => 1D-myo-Inositol 1-phosphate  (cytosol)

Cofactor biosynthesis: Folate biosynthesis
1. 5, 10 methylenetetrahydrofolate reductase NADPH (MTHFR3_1), EC 1.5.1.20
   2 H+ + 5,10-Methylenetetrahydrofolate + NADPH => 5-Methyltetrahydrofolate + NADP+  (cytosol)
   Genes: k141_47_195 or k141_47_196

Other
1. Ammomnium proton dissociation (NH3c)
   H+ + Ammonia <=> Ammonium  (cytosol)
   Genes: none (spontaneous)

Biomass and maintenance functions
1. Nucleoside-triphosphatase (ATP) (NTP1), EC 3.6.1.15, 3.6.1.3, 3.6.1.5, 3.6.1.8, 3.6.3.1, 3.6.3.10, 3.6.3.11, 3.6.3.12, 3.6.3.14, 3.6.3.15, 3.6.3.16, 3.6.3.17, 3.6.3.18, 3.6.3.19, 3.6.3.2, 3.6.3.20, 3.6.3.21, 3.6.3.22, 3.6.3.23, 3.6.3.24, 3.6.3.25, 3.6.3.26, 3.6.3.27, 3.6.3.28, 3.6.3.29, 3.6.3.3, 3.6.3.30, 3.6.3.31, 3.6.3.32, 3.6.3.33, 3.6.3.34, 3.6.3.35, 3.6.3.36, 3.6.3.37, 3.6.3.38, 3.6.3.39, 3.6.3.4, 3.6.3.40, 3.6.3.41, 3.6.3.42, 3.6.3.43, 3.6.3.44, 3.6.3.46, 3.6.3.47, 3.6.3.48, 3.6.3.49, 3.6.3.5, 3.6.3.50, 3.6.3.51, 3.6.3.52, 3.6.3.53, 3.6.3.54, 3.6.3.6, 3.6.3.7, 3.6.3.8, 3.6.3.9, 3.6.4.1, 3.6.4.10, 3.6.4.11, 3.6.4.12, 3.6.4.13, 3.6.4.2, 3.6.4.3, 3.6.4.4, 3.6.4.5, 3.6.4.6, 3.6.4.7, 3.6.4.8, 3.6.4.9
   ATP + H2O => ADP + H+ + Phosphate  (cytosol)
   Genes: k141_25_144 or k141_26_209
2. ATP maintenance requirement (ATPM), EC 3.6.1.15, 3.6.1.3, 3.6.1.5
   ATP + H2O => ADP + H+ + Phosphate  (cytosol)

Nitrite metabolism
1. NTRARz
   Nitrate + Reduced thioredoxin => H2O + Nitrite + Oxidized thioredoxin  (cytosol)
   Genes: k141_25_121

Ubiquinone and other terpenoid-quinone biosynthesis
1. R05611 (OPP)
   All-trans-Heptaprenyl diphosphate + Isopentenyl diphosphate => All-trans-Octaprenyl diphosphate + Diphosphate  (cytosol)

Vitamin B6 metabolism
1. P52O
   2-Oxoglutarate + Pyridoxamine 5'-phosphate => D-Glutamate + Pyridoxal 5'-phosphate  (cytosol)

Gluconeogenesis
1. Pyruvate dehydrogenase (lipoamide) (PDHa), EC 1.2.4.1
   H+ + Lipoamide + Pyruvate => S-Acetyldihydrolipoamide + CO2  (cytosol)
   Genes: k141_60_171
2. Pyruvate dehydrogenase (dihydrolipoamide) reversible (PDHbr), EC 2.3.1.12, 2.3.1.168
   S-Acetyldihydrolipoamide + CoA <=> Acetyl-CoA + Dihydrolipoamide  (cytosol)

Aromatic Compounds Degradation, Phenylacetyl CoA Catabolom
1. Phenethylamine pqq  oxidoreductase  deaminating (PEAMNO2pp)
   H2O + Phenethylamine + Pyrroloquinoline-quinone => Ammonium + Phenylacetaldehyde + Reduced pyrroloquinoline-quinone  (periplasm)

Vitamins and Cofactor Biosynthesis
1. Phosphopantothenate-cysteine ligase (PPNCL), EC 6.3.2.5
   D-4'-Phosphopantothenate + CTP + L-Cysteine => N-((R)-4-Phosphopantothenoyl)-L-cysteine + CDP + H+ + Phosphate  (cytosol)
   Genes: k141_25_393

CoA Biosynthesis
1. 4'-Phosphopantothenate:L-cysteine ligase (PPNCL3), EC 6.3.2.5
   D-4'-Phosphopantothenate + ATP + L-Cysteine => N-((R)-4-Phosphopantothenoyl)-L-cysteine + AMP + H+ + Diphosphate  (cytosol)
   Genes: k141_25_393

Translation
1. Pseudouridylate synthase (PSUDS)
   Alpha-D-Ribose 5-phosphate + Uracil => H2O + Pseudouridine 5 phosphate  (cytosol)
   Genes: k141_25_16

PEP-dependent transporter
1. D-sorbitol transport via PEP:Pyr PTS (SBTpts)
   Phosphoenolpyruvate [cytosol] + D-Sorbitol [extracellular space] => Pyruvate [cytosol] + D-Sorbitol 6-phosphate [cytosol]
   Genes: k141_44_62

Glycogen and sucrose metabolism
1. Sucrose phosphate synthase (SPS), EC 2.4.1.14
   D-Fructose 6-phosphate + UDPglucose => H+ + Sucrose 6-phosphate + UDP  (cytosol)
   Genes: k141_25_149

Thiamine metabolism
1. Thiamine diphosphokinase (TMDPK), EC 2.7.6.2
   ATP + Thiamin => AMP + H+ + Thiamine diphosphate  (cytosol)

Tryptophan metabolism
1. Tryptophan transaminase (TRPTA), EC 2.6.1.27
   2-Oxoglutarate + L-Tryptophan <=> L-Glutamate + Indolepyruvate  (cytosol)
   Genes: k141_26_30 or k141_5_157

Aminosugar metabolism
1. UDP-N-acetyl-D-glucosamine 2-epimerase (Hydrolysis) (UAG2EMA), EC 3.2.1.183, 5.1.3.14, 5.1.3.7
   H2O + UDP-N-acetyl-D-glucosamine <=> N-Acetyl-D-mannosamine + H+ + UDP  (cytosol)
   Genes: k141_25_51 or k141_38_335
2. UDP-N-acetylglucosamine 4-epimerase (UAG4Ei), EC 5.1.3.2, 5.1.3.7
   UDP-N-acetyl-D-glucosamine <=> UDP-N-acetyl-D-galactosamine  (cytosol)
   Genes: k141_25_51 or k141_38_69

Peptidoglycan Metabolism
1. UDP-N-acetylglucosamine-N-acetylmuramyl-(pentapeptide)pyrophosphoryl-undecaprenol N-acetylglucosamine transferase (UAGPT2), EC 2.4.1.227
   Undecaprenyl-diphospho-N-acetylmuramoyl-L-alanyl-gamma-D-glutamyl-L-lysyl-D-alanyl-D-alanine + UDP-N-acetyl-D-glucosamine => H+ + Undecaprenyl-diphospho-N-acetylmuramoyl-(N-acetylglucosamine)-L-alanyl-gamma-D-glutamyl-L-lysyl-D-alanyl-D-alanine + UDP  (cytosol)
   Genes: k141_38_278